Alanine, aspartate and glutamate metabolism in Treponema putidum
Subsystem of 221027.38 (emmamglass/ProbioticsAndWomensHealth), a genome-scale metabolic model of Treponema putidum. It holds 10 reactions and 11 genes.
The model file names no subsystems; reactions are grouped by the subsystem or pathway that their identifiers have in BiGG, VMH, KEGG or MetaCyc, so a group may be only a fragment of its pathway.
Gene identifiers with a prefix, such as tped:TPE_0355, appear to be sequence matches in KEGG and can belong to other species.

reaction | equation | compartment | EC | gene rule | PMID
2-Oxosuccinamate amidohydrolase | 2-Oxosuccinamate + H2O ⇌ NH3 + Oxaloacetate | cytosol | 3.5.1.-, 3.5.1.3 | tped:TPE_0355 or hgn:E6W36_08880 | -
L-Alanine:Oxaloacetate Aminotransferase | Oxaloacetate + L-Alanine ⇌ Pyruvate + L-Aspartate | cytosol | 2.6.1.12 | - | -
L-Aspartate ammonia-lyase | L-Aspartate ⇌ NH3 + Fumarate | cytosol | 3.5.1.38, 4.3.1.1 | tpk:JO40_09155 | -
L-aspartate:L-glutamine amido-ligase (AMP-forming) | H2O + ATP + L-Aspartate + L-Glutamine → PPi + AMP + L-Glutamate + 2 H+ + L-Asparagine | cytosol | 6.3.5.4 | - | -
GOGAT | NADP + 2 L-Glutamate ⇌ NADPH + 2-Oxoglutarate + L-Glutamine + H+ | cytosol | 1.4.1.13 | rev:HUE57_11660 or poc:NCTC13071_01678 or tpk:JO40_03620 | -
2-Oxoglutaramate amidohydrolase | 2-Oxoglutaramate + H2O ⇌ 2-Oxoglutarate + NH3 | cytosol | 3.5.1.-, 3.5.1.111, 3.5.1.3 | tped:TPE_0355 or hgn:E6W36_08880 | -
Glutamate Dehydrogenase 2 | H2O + NADP + L-Glutamate ⇌ NADPH + NH3 + 2-Oxoglutarate + H+ | cytosol | 1.4.1.3, 1.4.1.4 | rev:HUE57_11660 or poc:NCTC13071_01678 or tpk:JO40_03620 or tpk:JO40_01865 | -
L-Glutamate:NAD+ oxidoreductase (deaminating) | H2O + NAD + L-Glutamate ⇌ NADH + NH3 + 2-Oxoglutarate + H+ | cytosol | 1.4.1.2, 1.4.1.3, 1.4.1.4 | tpk:JO40_01865 | -
GLUN | H2O + L-Glutamine → NH3 + L-Glutamate | cytosol | 3.5.1.2, 3.5.1.38, 6.3.5.4 | ctc:CTC_01706 or hht:F506_08165 or haxi:HAALTHF_04080n | -
ASNN | L-Asparagine + H2O → NH3 + L-Aspartate | cytosol | 3.5.1.1, 3.5.1.38 | hht:F506_08165 or cyl:AA637_02175 | -

Genes: tped:TPE_0355, hgn:E6W36_08880, tpk:JO40_09155, ctc:CTC_01706, hht:F506_08165, haxi:HAALTHF_04080n, rev:HUE57_11660, poc:NCTC13071_01678, tpk:JO40_03620, tpk:JO40_01865, cyl:AA637_02175